AGORA2 Streptococcus salivarius JIM8777: Thiamine metabolism
Organism: Streptococcus salivarius JIM8777
6 reactions and 6 genes.

1. phosphomethylpyrimidine kinase (PMPK), EC 2.7.4.7
   4-Amino-2-methyl-5-phosphomethylpyrimidine + ATP => 2-Methyl-4-amino-5-hydroxymethylpyrimidine diphosphate + ADP  (cytosol)
   Genes: 347253.5.101_18.peg

2. tRNA uracil 4-sulfurtransferase (THII)
   Adenylyl-[ThiS protein] + S-sulfanylcysteine-[IscS protein] + NADPH <=> AMP + HS-[IscS protein] + NADP+ + Thiocarboxy-[ThiS protein]  (cytosol)
   Genes: 347253.5.327_21.peg

3. thiazole phosphate synthesis (THZPSN)
   ATP + L-cysteine + 1-deoxy-D-xylulose 5-phosphate + L-tyrosine => 4-Hydroxy-benzyl alcohol + 4-Methyl-5-(2-phosphoethyl)-thiazole + L-alanine + AMP + CO2 + H2O + H+ + Diphosphate  (cytosol)
   Genes: g.26457.CDS.1388 and unknown genes

4. Thiamin Pyrophosphokinase (Ec 2.7.6.2) (TMDPK)
   ATP + Thiamin => AMP + H+ + Thiamine diphosphate  (cytosol)
   Genes: g.26457.CDS.1199

5. thiaminase (TMN), EC 3.5.99.2
   H2O + Thiamin => 4-Amino-5-hydroxymethyl-2-methylpyrimidine + 4-Methyl-5-(2-hydroxyethyl)-thiazole + H+  (cytosol)
   Genes: g.26457.CDS.736

6. thiamine-phosphate kinase (TMPK), EC 2.7.4.16
   ATP + Thiamin monophosphate => ADP + Thiamine diphosphate  (cytosol)
   Genes: g.26457.CDS.410